One subsystem of Path2Models BMID000000142761, a genome-scale metabolic model of Streptococcus pyogenes MGAS1882: 2 reactions and 1 gene.
The model assigns no subsystems; reactions are grouped by the KEGG pathway of their KEGG reaction, so a group may be only a fragment of its pathway. Arrows are two-way because the pipeline did not curate directions.

1. 2-phenylacetamide amidohydrolase, EC 3.5.1.4
   H(+) + H2O + 2-phenylacetamide <=> H(+) + NH4(+) + phenylacetate  (intracellular)
   Genes: MGAS1882_0726

2. R05551, EC 3.5.1.4, 3.5.1.49
   H2O + acrylamide <=> acrylate + NH4(+)  (intracellular)
   Genes: MGAS1882_0726

Subsystem: Styrene degradation